AGORA2 Ochrobactrum anthropi ATCC 49188: Arginine and proline metabolism
Organism: Ochrobactrum anthropi ATCC 49188
31 reactions and 44 genes.
Reactions are grouped by the subsystem they have in other AGORA2 strains.

reaction | equation | compartment | EC | gene rule | PMID
1-Pyrroline-4-hydroxy-2-carboxylate aminohydrolase (decyclizing) | 1-Pyrroline-4-hydroxy-2-carboxylate + Water + proton ⇌ 2,5-Dioxopentanoate + Ammonium | cytoplasm | 3.5.4.22 | g.1468.peg.2612 or g.1468.peg.1313 | -
trans-4-Hydroxy-L-proline 2-epimerase | trans-4-hydroxy-L-proline ⇌ cis-4-Hydroxy-D-proline | cytoplasm | 5.1.1.8 | g.1468.peg.949 | -
5-deoxyadenosine nuclosidase | 5-Deoxyadenosine + Water → 5-deoxyribose + Adenine | cytoplasm | - | - | -
acetylglutamate kinase | N-acetyl-L-glutamate(2-) + ATP → N-acetyl-L-gamma-glutamyl phosphate(3-) + ADP | cytoplasm | 2.7.2.8 | 439375.7.1073_19_1.peg | -
Trans-aconitate methyltransferase | trans-Aconitate + S-Adenosyl-L-methionine → E-3-carboxy-2-pentenedioate 6-methyl ester + S-Adenosyl-L-homocysteine | cytoplasm | 2.1.1.144 | g.1468.peg.819 | -
acetylornithine transaminase | N(2)-acetyl-L-ornithine + 2-Oxoglutarate ⇌ 2-acetamido-5-oxopentanoate + L-glutamate | cytoplasm | 2.6.1.11 | 439375.7.2633_7.peg | -
glutamate 5-kinase | ATP + L-glutamate → ADP + L-Glutamate 5-phosphate | cytoplasm | 2.7.2.11 | 439375.7.1103.peg | -
Agmantine deiminase | agmatinium(2+) + Water → N-Carbamoylputrescine + Ammonium | cytoplasm | 3.5.3.12 | g.1468.peg.686 | -
agmatinase | agmatinium(2+) + Water → Putrescine + Urea | cytoplasm | 3.5.3.11 | g.1468.peg.1717 | -
urease | Water + 2 proton + Urea → Carbon dioxide + 2 Ammonium | cytoplasm | 3.5.1.5 | ((g.1468.peg.2301 or g.1468.peg.1476) and (g.1468.peg.1388 or g.1468.peg.2617) and (g.1468.peg.1568 or g.1468.peg.2776)) or ((g.1468.peg.1857 or g.1468.peg.2089) and g.1468.peg.2622 and (g.1468.peg.1830 or g.1468.peg.2105) and g.1468.peg.2973) | -
Arginine deiminase | L-arginine + Water → L-citrulline + Ammonium | cytoplasm | 3.5.3.6 | g.1468.peg.4458 or g.1468.peg.4458 | -
Carbamate kinase | ATP + Carbon dioxide + Ammonium → ADP + Carbamoyl phosphate + 2 proton | cytoplasm | - | g.1468.peg.4350 | -
N-acetylornithine carbamoyltransferase | N(2)-acetyl-L-ornithine + Carbamoyl phosphate → N-Acetyl-L-citrulline + hydrogenphosphate | cytoplasm | 2.1.3.9 | 439375.7.peg.421 or 439375.7.peg.4913 | -
L-Erythro-4-Hydroxyglutamate:2-Oxoglutarate Aminotransferase | 2-Oxoglutarate + erythro-4-hydroxy-L-glutamate(1-) → 4-hydroxy-2-oxoglutarate(2-) + L-glutamate | cytoplasm | 2.6.1.1 | g.1468.peg.3796 or g.1468.peg.531 or g.1468.peg.1617 or g.1468.peg.4926 or g.1468.peg.3216 or g.1468.peg.2887 or g.1468.peg.1061 or g.1468.peg.1670 or g.1468.peg.3163 | -
2-dehydro-3-deoxy-phosphogluconate aldolase | 4-hydroxy-2-oxoglutarate(2-) ⇌ glyoxylate + Pyruvate | cytoplasm | 4.1.2.14 | (g.1468.peg.3927 and g.1468.peg.3927) or g.1468.peg.3927 | -
gamma-glutamyl-gamma aminobutyric acid dehydrogenase | gamma-glutamyl-gamma-butyraldehyde + Water + Nicotinamide adenine dinucleotide phosphate ⇌ gamma-glutamyl-gamma aminobutyric acid + 2 proton + Nicotinamide adenine dinucleotide phosphate - reduced | cytoplasm | 1.2.1.- | g.1468.peg.2834 | -
Gamma-glutamyl-gamma aminobutyric acid dehydrogenase, NAD | gamma-glutamyl-gamma-butyraldehyde + Water + Nicotinamide adenine dinucleotide ⇌ gamma-glutamyl-gamma aminobutyric acid + 2 proton + Nicotinamide adenine dinucleotide - reduced | cytoplasm | 1.2.1.- | g.1468.peg.2834 | -
methylthioadenosine nucleosidase | 5-Methylthioadenosine + Water → 5-Methylthio-D-ribose + Adenine | cytoplasm | 3.2.2.16 | g.1468.peg.2552 and g.1468.peg.2552 | -
5-methylthioribose kinase | 5-Methylthio-D-ribose + ATP → 5-Methylthio-5-deoxy-D-ribose 1-phosphate + ADP + proton | cytoplasm | 2.7.1.100 | g.1468.peg.4595 | -
5-Methylthioribose-1-Phosphate Isomerase | 5-Methylthio-5-deoxy-D-ribose 1-phosphate ⇌ 5-Methylthio-5-deoxy-D-ribulose 1-phosphate | cytoplasm | 5.3.1.23 | g.1468.peg.4799 | -
ornithine cyclodeaminase | Ornithine → Ammonium + L-proline | cytoplasm | 4.3.1.12 | 439375.7.1542.peg | -
L-ProlineNADP+ 5-oxidoreductase | Nicotinamide adenine dinucleotide phosphate + L-proline ⇌ 1-Pyrroline-5-carboxylate + 2 proton + Nicotinamide adenine dinucleotide phosphate - reduced | cytoplasm | 1.5.1.2 | 439375.7.peg.4136 | -
L-ProlineNAD+ 5-Oxidoreductase | Nicotinamide adenine dinucleotide + L-proline → 1-Pyrroline-5-carboxylate + 2 proton + Nicotinamide adenine dinucleotide - reduced | cytoplasm | 1.5.1.2, 1.5.99.8 | g.1468.peg.3666 | -
Proline Dehydrogenase | Flavin adenine dinucleotide oxidized + L-proline → 1-Pyrroline-5-carboxylate + Flavin adenine dinucleotide reduced + proton | cytoplasm | 1.5.-.-, 1.5.99.8 | g.1468.peg.3883 | -
proline racemase | L-proline ⇌ D-proline | cytoplasm | 5.1.1.4 | g.1468.peg.949 | -
ornithine transaminase | 2-Oxoglutarate + Ornithine → L-Glutamate 5-semialdehyde + L-glutamate | cytoplasm | 2.6.1.13 | g.1468.peg.2408 | -
Proline dehydrogenase (trans-4-Hydroxy-L-proline) | trans-4-hydroxy-L-proline + Flavin adenine dinucleotide oxidized ⇌ L-1-Pyrroline-3-hydroxy-5-carboxylate + Flavin adenine dinucleotide reduced + proton | cytoplasm | 1.5.99.8 | g.1468.peg.3883 | -
Succinylarginine dihydrolase | 2 Water + 2 proton + N2-Succinyl-L-arginine → Carbon dioxide + 2 Ammonium + N2-Succinyl-L-ornithine | cytoplasm | 2.6.1.69 | g.1468.peg.4458 | -
Succinylornithine transaminase | 2-Oxoglutarate + N2-Succinyl-L-ornithine → L-glutamate + N2-Succinyl-L-glutamate 5-semialdehyde | cytoplasm | 2.6.1.81 | g.1468.peg.2408 | -
N-succinyl-L-citrulline desuccinylase (spontaneous) | Water + N-succinyl-L-citrulline → L-citrulline + proton + Succinate | cytoplasm | - | - | -
putative succinylornthine synthesis (hypothetical reaction) | Ornithine + Succinate → Water + N2-Succinyl-L-ornithine | cytoplasm | - | - | -